# Biosynthesis of cofactors - Methylacidimicrobium sp. B4
KEGG pathway mehb01240
Organism: Methylacidimicrobium sp. B4
Derived from the reference map by orthology, which does not show that the pathway is active here.
Only part of this genome's gene assignments is listed here.
Class: Pathway map

Reactions:
* L-Glutamate => L-Glutamyl-tRNA(Glu). tRNA(Glu) + L-Glutamate + ATP <=> L-Glutamyl-tRNA(Glu) + Diphosphate + AMP (R05578, EC 6.1.1.17). Catalysed by glutamyl-tRNA synthetase: gltX (MacB4_06350).
* Phylloquinone => Phylloquinol. Phylloquinone + NADH + H+ <=> Phylloquinol + NAD+ (R03816, EC 1.6.5.2). Catalysed by NAD(P)H dehydrogenase (quinone): wrbA (MacB4_03130).
* Menaquinone => Menaquinol. Menaquinone + H+ + NADH <=> Menaquinol + NAD+ (R02964, EC 1.6.5.2). Catalysed by NAD(P)H dehydrogenase (quinone): wrbA.

Other genes on the map:
* folK (MacB4_04940): 2-amino-4-hydroxy-6-hydroxymethyldihydropteridine diphosphokinase [K00950; EC 2.7.6.3]
